One subsystem of Recon3D_copy (cdanielmachado/fluxbound), a genome-scale metabolic model of Homo sapiens: 7 reactions and 7 genes.
The model file names no subsystems; reactions are grouped by the subsystem or pathway that their identifiers have in BiGG, VMH, KEGG or MetaCyc, so a group may be only a fragment of its pathway.

1. Glycerate kinase, EC 2.7.1.31, 2.7.1.165
   ATP + (R)-Glycerate -> D-Glycerate 2-phosphate + ADP + H+  (cytosol)

2. Phosphoglycerate dehydrogenase, EC 1.1.1.95
   3-Phospho-D-glycerate + NAD+ -> 3-Phosphohydroxypyruvate + H+ + NADH  (cytosol)
   Genes: PHGDH

3. Phosphoserine transaminase, EC 2.6.1.52
   3-Phosphohydroxypyruvate + L-Glutamate -> 2-Oxoglutarate + O-Phospho-L-serine  (cytosol)
   Genes: PSAT1 or PSAT1

4. Phosphoserine phosphatase (L-serine), EC 3.1.3.3
   H2O + O-Phospho-L-serine -> Phosphate + L-Serine  (cytosol)
   Genes: PSPHP1 or PSPH

5. L-serine deaminase, EC 4.3.1.15, 4.3.1.19, 4.3.1.17
   L-Serine -> Ammonium + Pyruvate  (cytosol)
   Genes: SDS

6. Glycine hydroxymethyltransferase, reversible, EC 2.1.2.1
   L-Serine + 5,6,7,8-Tetrahydrofolate <-> Glycine + H2O + 5,10-Methylenetetrahydrofolate  (cytosol)
   Genes: SHMT1 or SHMT1

7. Glycine cleavage system  mitochondrial, EC 1.4.4.2, 1.8.1.4, 2.1.2.10
   Glycine + NAD+ + 5,6,7,8-Tetrahydrofolate <-> CO2 + 5,10-Methylenetetrahydrofolate + NADH + Ammonium  (mitochondria)
   Genes: AMT

Subsystem: Glycine and Serine Metabolism